Starch and sucrose metabolism in Shigella flexneri serotype X (strain 2002017)
Subsystem of Path2Models BMID000000142334, a genome-scale metabolic model of Shigella flexneri serotype X (strain 2002017). It holds 32 reactions and 33 genes.
The model assigns no subsystems; reactions are grouped by the KEGG pathway of their KEGG reaction, so a group may be only a fragment of its pathway. Arrows are two-way because the pipeline did not curate directions.

reaction | equation | compartment | EC | gene rule | PMID
alpha-D-Glucose 6-phosphate ketol-isomerase | beta-D-fructofuranose 6-phosphate(2-) <-> alpha-D-glucose 6-phosphate(2-) | intracellular | 5.3.1.9 | SFxv_4557 | -
alpha-D-Glucose 1-phosphate 1,6-phosphomutase | alpha-D-glucose 6-phosphate(2-) <-> alpha-D-glucose 1-phosphate(2-) | intracellular | 5.4.2.10, 5.4.2.2, 5.4.2.5, 5.4.2.6, 5.4.2.8 | SFxv_0667 | -
UTP:alpha-D-glucose-1-phosphate uridylyltransferase | H(+) + diphosphate(3-) + UDP-D-glucose(2-) <-> H(+) + UTP (3-) + alpha-D-glucose 1-phosphate(2-) | intracellular | 2.7.7.9 | SFxv_1409 or SFxv_2341 | -
UDP-glucose glucophosphohydrolase | H2O + UDP-D-glucose(2-) <-> 2 H(+) + UMP(2-) + alpha-D-glucose 1-phosphate(2-) | intracellular | 3.6.1.45, 3.6.1.8, 3.6.1.9 | SFxv_3067 | -
ATP:alpha-D-glucose-1-phosphate adenylyltransferase | H(+) + ATP + alpha-D-glucose 1-phosphate(2-) <-> diphosphate(3-) + ADP-D-glucose | intracellular | 2.7.7.27 | SFxv_3770 | -
ADP-glucose:1,4-alpha-D-glucan 4-alpha-D-glucosyltransferase | linear maltodextrin + ADP <-> ADP-D-glucose + linear maltodextrin | intracellular | 2.4.1.21 | SFxv_3769 | -
1,4-alpha-D-Glucan:1,4-alpha-D-glucan 6-alpha-D-(1,4-alpha-D-glucano)-transferase | linear maltodextrin <-> starch | intracellular | 2.4.1.18 | SFxv_3772 | -
1,4-alpha-D-Glucan glucanohydrolase | starch <-> starch + H2O | intracellular | 3.2.1.1 | SFxv_2199 or SFxv_3939 | -
1,4-alpha-D-Glucan:orthophosphate alpha-D-glucosyltransferase | linear maltodextrin + alpha-D-glucose 1-phosphate(2-) <-> starch + phosphate | intracellular | 2.4.1.1 | SFxv_3756 or SFxv_3768 | -
R09995 | alpha,alpha-trehalose <-> starch | intracellular | - | SFxv_3771 | -
1,4-alpha-D-Glucan:1,4-alpha-D-glucan 4-alpha-D-glycosyltransferase | maltose <-> D-glucopyranose + linear maltodextrin | intracellular | 2.4.1.25 | SFxv_3755 or SFxv_0380 or SFxv_4304 | -
alpha,alpha-trehalose glucohydrolase | alpha,alpha-trehalose + H2O <-> 2 D-glucopyranose | intracellular | 3.2.1.28 | SFxv_1371 or SFxv_3869 | -
alpha,alpha-Trehalose-6-phosphate phosphoglucohydrolase | H2O + alpha,alpha-trehalose 6-phosphate(2-) <-> D-glucopyranose + beta-D-glucose 6-phosphate(2-) | intracellular | 3.2.1.122, 3.2.1.93 | SFxv_4634 | -
beta-D-Glucose 1-phosphate 1,6-phosphomutase | beta-D-glucose 1-phosphate(2-) <-> beta-D-glucose 6-phosphate(2-) | intracellular | 5.4.2.6 | SFxv_1498 | -
sucrose:phosphate alpha-D-glucosyltransferase | sucrose + phosphate <-> beta-D-fructofuranose + alpha-D-glucose 1-phosphate(2-) | intracellular | 2.4.1.7 | SFxv_1487 | -
ATP:D-fructose 6-phosphotransferase | H(+) + ADP + beta-D-fructofuranose 6-phosphate(2-) <-> beta-D-fructofuranose + ATP | intracellular | 2.7.1.1, 2.7.1.4 | SFxv_0370 | -
Sucrose 6-phosphate fructohydrolase | H2O + Sucrose 6-phosphate <-> beta-D-fructofuranose + alpha-D-glucose 6-phosphate(2-) | intracellular | 3.2.1.26, 3.2.1.- | SFxv_2675 | -
ATP:alpha-D-glucose 6-phosphotransferase | H(+) + alpha-D-glucose 6-phosphate(2-) + ADP <-> ATP + alpha-D-glucose | intracellular | 2.7.1.1, 2.7.1.2 | SFxv_2701 | -
sucrose alpha-glucohydrolase | sucrose + H2O <-> beta-D-fructofuranose + alpha-D-glucose | intracellular | 3.2.1.20, 3.2.1.21, 3.2.1.22, 3.2.1.26, 3.2.1.48 | SFxv_0380 or SFxv_4304 or SFxv_2675 | -
D-Glucoside glucohydrolase | H2O + D-glucoside <-> a primary alcohol + alpha-D-glucose | intracellular | 3.2.1.21 | SFxv_2448 | -
beta-D-glucuronoside glucuronosohydrolase | acceptor beta-D-glucuronoside + H2O <-> D-glucopyranuronate + a primary alcohol | intracellular | 3.2.1.31 | SFxv_1839 | -
maltose glucohydrolase | maltose + H2O <-> 2 alpha-D-glucose | intracellular | 3.2.1.20 | SFxv_0380 or SFxv_4304 or SFxv_3755 | -
alpha-D-Glucose 6-phosphate phosphohydrolase | H2O + alpha-D-glucose 6-phosphate(2-) <-> phosphate + alpha-D-glucose | intracellular | 3.1.3.9 | SFxv_2701 | -
D-Glucose-1-phosphate:D-glucose-1-phosphate 6-phosphotransferase | alpha-D-glucose 1,6-bisphosphate(4-) + alpha-D-glucose <-> 2 alpha-D-glucose 1-phosphate(2-) | intracellular | 2.7.1.41 | SFxv_1091 | -
UDPglucose:D-glucose-6-phosphate 1-alpha-D-glucosyltransferase | H(+) + UDP + alpha,alpha-trehalose 6-phosphate(2-) <-> alpha-D-glucose 6-phosphate(2-) + UDP-D-glucose(2-) | intracellular | 2.4.1.15 | SFxv_2167a | -
Pectin pectylhydrolase | H2O + a pectin <-> methanol + Pectate | intracellular | 3.1.1.11 | SFxv_0969 | -
Trehalose-6-phosphate phosphohydrolase | H2O + alpha,alpha-trehalose 6-phosphate(2-) <-> alpha,alpha-trehalose + phosphate | intracellular | 3.1.3.12 | SFxv_2168 | -
R02780 | 2 H(+) + alpha,alpha-trehalose 6-phosphate(2-) + Protein histidine <-> alpha,alpha-trehalose + Protein N(pi)-phospho-L-histidine | intracellular | 2.7.1.69 | SFxv_2721 | -
Protein-N(pai)-phosphohistidine:sugar N(pai)-phosphotransferase | 2 H(+) + maltose 6'-phosphate(2-) + Protein histidine <-> maltose + Protein N(pi)-phospho-L-histidine | intracellular | 2.7.1.69 | SFxv_1847 or SFxv_2721 | -
1,4-beta-D-Glucan glucohydrolase | H2O + Cellulose <-> beta-D-glucose + Cellulose | intracellular | 3.2.1.21 | SFxv_2448 | -
cellobiose glucohydrolase | H2O + cellobiose <-> 2 beta-D-glucose | intracellular | 3.2.1.21 | SFxv_2448 | -
1,4-(1,3;1,4)-beta-D-Glucan 4-glucanohydrolase | H2O + Cellulose <-> cellobiose + Cellulose | intracellular | 3.2.1.4, 3.2.1.91 | SFxv_3885 | -

Genes: SFxv_4557, SFxv_0667, SFxv_2701, SFxv_1839, SFxv_1409, SFxv_2341, SFxv_0969, SFxv_0370, SFxv_3067, SFxv_2448, SFxv_2675, SFxv_0380, SFxv_4304, SFxv_3885, SFxv_2167a, SFxv_3770, SFxv_3772, SFxv_2168, SFxv_1371, SFxv_3869, SFxv_4634, SFxv_1498, SFxv_2199, SFxv_3939, SFxv_3755, SFxv_3756, SFxv_3768, SFxv_3769, SFxv_1487, SFxv_2721, SFxv_1847, SFxv_3771, SFxv_1091